One subsystem of 856.21 (emmamglass/Bacterial_Pathogens_GENRE_Database), a genome-scale metabolic model of Fusobacterium varium: 9 reactions and 14 genes.
The model file names no subsystems; reactions are grouped by the subsystem or pathway that their identifiers have in BiGG, VMH, KEGG or MetaCyc, so a group may be only a fragment of its pathway.
Identifiers like ful:C4N20_13620 are KEGG genes, often of other species, which seem to stand in for this genome's matching genes.

reaction | equation | compartment | EC | gene rule | PMID
(3R)-3-Hydroxybutanoyl-CoA hydro-lyase | (R)-3-Hydroxybutanoyl-CoA <=> H2O + Crotonyl-CoA | cytosol | 4.2.1.55 | ful:C4N20_13620 or fva:FV113G1_26850 or ipo:Ilyop_0277 | -
1,2-Ethanediol:Nad+ Oxidoreductase | 1,2-Ethanediol + NAD <=> NADH + H+ + Glycolaldehyde | cytosol | 1.1.1.77 | cpf:CPF_1046 | -
Glyoxylate Reductase (Nadp+) | Glycolate + NADP <=> Glyoxalate + NADPH + H+ | cytosol | 1.1.1.26, 1.1.1.79 | halu:HUG12_08345 | -
2-Keto-4-Hydroxyglutaric Aldolase | 4-Hydroxy-2-oxoglutarate <=> Pyruvate + Glyoxalate | cytosol | 4.1.3.16, 4.1.3.42 | fva:FV113G1_30070 or fva:FV113G1_10180 | -
Glycolate dehydrogenase (NAD) | NAD + Glycolate <=> NADH + Glyoxalate + H+ | cytosol | 1.1.1.26, 1.1.1.29, 1.1.99.14 | ful:C4N20_09855 | -
(S)-2-Hydroxy-Acid Oxidase | O2 + Glycolate => H2O2 + Glyoxalate | cytosol | 1.1.3.15 | bts:Btus_1991 | -
Formyltetrahydrofolate Hydrolase | H2O + 10-Formyltetrahydrofolate <=> Formate + H+ + Tetrahydrofolate | cytosol | 3.5.1.10 | hae:halTADL_3051 | -
Nad+ Oxidoreductase | NAD + Formate => NADH + CO2 | cytosol | 1.17.1.9, 1.2.1.2 | hth:HTH_1680 or tos:Theos_1375 or sul:SYO3AOP1_0029 | -
Aminomethyltransferase | NAD + Glycine + Tetrahydrofolate <=> NADH + CO2 + NH3 + 5-10-Methylenetetrahydrofolate | cytosol | 1.4.4.2, 1.8.1.4, 2.1.2.10 | rig:AOQ88_00325 | -

Genes: hth:HTH_1680, tos:Theos_1375, sul:SYO3AOP1_0029, ful:C4N20_13620, fva:FV113G1_26850, ipo:Ilyop_0277, cpf:CPF_1046, halu:HUG12_08345, bts:Btus_1991, fva:FV113G1_30070, fva:FV113G1_10180, rig:AOQ88_00325, ful:C4N20_09855, hae:halTADL_3051

Subsystem: Glyoxylate and dicarboxylate metabolism